Alanine and Aspartate Metabolism in an organism or community that the file does not name
Subsystem of iB21_1397 (pascalaldo/bigg_models_data), a genome-scale metabolic model of an organism or community that the file does not name. It holds 10 reactions and 13 genes.

1. alanine racemase, EC 5.1.1.1
   L-Alanine ⇌ D-Alanine  (cytosol)
   Genes: B21_01175 or B21_03885

2. D-Amino acid dehydrogenase, EC 1.4.99.1
   FAD + H2O + D-Alanine → Pyruvate + FADH2 + Ammonium  (cytosol)
   Genes: B21_01174

3. L-alanine transaminase, EC 2.6.1.2
   L-Alanine + 2-Oxoglutarate ⇌ L-Glutamate + Pyruvate  (cytosol)
   Genes: B21_02175 or B21_02250

4. aspartate transaminase, EC 2.6.1.1
   2-Oxoglutarate + L-Aspartate ⇌ L-Glutamate + Oxaloacetate  (cytosol)
   Genes: B21_00939

5. L-asparaginase, EC 3.5.1.1, 3.5.1.38, 3.5.5.4
   H2O + L-Asparagine → L-Aspartate + Ammonium  (periplasm)
   Genes: B21_02750

6. Valine pyruvate aminotransferase
   3-Methyl-2-oxobutanoate + L-Alanine → Pyruvate + L-Valine  (cytosol)
   Genes: B21_03375

7. L-asparaginase, EC 3.5.1.1, 3.5.1.38, 3.5.5.4
   H2O + L-Asparagine → L-Aspartate + Ammonium  (cytosol)
   Genes: B21_01724 or B21_00812

8. asparagine synthase (glutamine-hydrolysing), EC 6.3.5.4
   H2O + L-Aspartate + ATP + L-Glutamine → H+ + L-Asparagine + Diphosphate + AMP + L-Glutamate  (cytosol)
   Genes: B21_00622

9. asparagine synthetase, EC 6.3.1.1, 6.3.5.4
   L-Aspartate + ATP + Ammonium → L-Asparagine + AMP + Diphosphate + H+  (cytosol)
   Genes: B21_03572

10. L-aspartase, EC 4.3.1.1
   L-Aspartate → Ammonium + Fumarate  (cytosol)
   Genes: B21_03971